Thiamine metabolism in Saccharomyces cerevisiae S288C
Subsystem of The Consensus Genome-Scale Metabolic Model of Yeast (vttresearch/Comp2GPR), a genome-scale metabolic model of Saccharomyces cerevisiae S288C. It holds 18 reactions and 4 genes.

reaction | equation | compartment | EC | gene rule | PMID
thiamin diphosphatase | 2 H2O + TDP -> H+ + 2 phosphate + thiamine | extracellular | 3.1.3.2 | - | -
thiamin phosphatase | H2O + TMP -> phosphate + thiamine | extracellular | 3.1.3.2 | - | -
4-amino-5-hydroxymethyl-2-methylpyrimidine synthetase | 5'-phosphoribosyl-5-aminoimidazole -> 4-amino-5-hydroxymethyl-2-methylpyrimidine + glycolaldehyde + H+ + phosphate | cytoplasm | - | - | -
hydroxymethylpyrimidine kinase (ATP) | 4-amino-5-hydroxymethyl-2-methylpyrimidine + ATP -> 4-amino-2-methyl-5-phosphomethylpyrimidine + ADP + H+ | cytoplasm | 2.7.1.49, 2.7.4.7 | THI21 or THI20 | -
phosphomethylpyrimidine kinase | 4-amino-2-methyl-5-phosphomethylpyrimidine + ATP -> 4-amino-2-methyl-5-diphosphomethylpyrimidine + ADP | cytoplasm | 2.7.1.49, 2.7.4.7 | THI21 or THI20 | 10383756
thiamine-phosphate diphosphorylase | 4-amino-2-methyl-5-diphosphomethylpyrimidine + 4-methyl-5-(2-phosphonooxyethyl)thiazole + H+ -> diphosphate + TMP | cytoplasm | 2.5.1.3, 2.7.1.50 | THI6 | -
thiamin phosphatase | H2O + TMP -> phosphate + thiamine | cytoplasm | - | - | -
thiamine diphosphokinase | ATP + thiamine -> AMP + H+ + TDP | cytoplasm | 2.7.6.2 | - | -
thiamine-diphosphate kinase | ATP + TDP -> ADP + thiamine(1+) triphosphate(4-) | cytoplasm | 2.7.6.2 | - | -
thiaminase | H2O + thiamine -> 4-amino-5-hydroxymethyl-2-methylpyrimidine + 5-(2-hydroxyethyl)-4-methylthiazole + H+ | cytoplasm | - | - | -
hydroxyethylthiazole kinase | 5-(2-hydroxyethyl)-4-methylthiazole + ATP -> 4-methyl-5-(2-phosphonooxyethyl)thiazole + ADP + H+ | cytoplasm | 2.5.1.3, 2.7.1.50 | THI6 | -
thiamine-phosphate kinase | ATP + TMP -> ADP + TDP | cytoplasm | - | - | -
thiamine phosphate synthase | 4-amino-2-methyl-5-diphosphomethylpyrimidine + 2 H+ + 2-(2-carboxy-4-methylthiazol-5-yl)ethyl phosphate <-> CO2 + diphosphate + TMP | cytoplasm | 2.5.1.3 | THI6 | -
L-cysteine:sulfur-acceptor sulfurtransferase | (sulfur carrier)-H + L-cysteine <-> L-alanine + (sulfur carrier)-SH | mitochondrion | 2.8.1.7 | - | -
Thiamine thiazole synthase (Thiazole biosynthetic enzyme) | L-glycine + NAD + Sulfur donor <-> 3 H2O + nicotinamide + ADP-5-ethyl-4-methylthiazole-2-carboxylate | cytoplasm | - | - | -
HET-P synthase (thiazole synthase) | H2O + ADP-5-ethyl-4-methylthiazole-2-carboxylate -> 4-methyl-5-(2-phosphonooxyethyl)thiazole + AMP + CO2 + H+ | cytoplasm | - | - | -
farnesyl diphosphatase | farnesyl diphosphate + H2O -> diphosphate + farnesol | cytoplasm | 3.1.7.6 | PHO8 | -
adenylated thiazole synthase | hydrogen sulfide + L-glycine + NAD -> H+ + 3 H2O + nicotinamide + ADP-5-ethyl-4-methylthiazole-2-carboxylate | cytoplasm | 2.4.2.60 | - | -